Valine, leucine, and isoleucine metabolism in Bacteroides pyogenes JCM 10003
Subsystem of EMBL GEMs Bacteroides pyogenes JCM 10003, a genome-scale metabolic model of Bacteroides pyogenes JCM 10003. It holds 4 reactions and 2 genes.
The model file names no subsystems; reactions are grouped by the subsystem or pathway that their identifiers have in BiGG, VMH, KEGG or MetaCyc, so a group may be only a fragment of its pathway.

1. Isoleucine transaminase (ILETA), EC 2.6.1.42
   2-Oxoglutarate + L-Isoleucine <-> (S)-3-Methyl-2-oxopentanoate + L-Glutamate  (cytosol)
   Genes: WP_034543411.1

2. Leucine transaminase (LEUTA), EC 2.6.1.67
   2-Oxoglutarate + L-Leucine <-> 4-Methyl-2-oxopentanoate + L-Glutamate  (cytosol)
   Genes: WP_034543411.1

3. Valine transaminase (VALTA), EC 2.6.1.6
   2-Oxoglutarate + L-Valine <-> 3-Methyl-2-oxobutanoate + L-Glutamate  (cytosol)
   Genes: WP_034543411.1

4. L-threonine deaminase (THRD_L), EC 4.3.1.19
   L-Threonine -> 2-Oxobutanoate + Ammonium  (cytosol)
   Genes: WP_034542547.1